Nucleotide salvage pathway in Streptococcus agalactiae GB00955
Subsystem of AGORA2 Streptococcus agalactiae GB00955, a genome-scale metabolic model of Streptococcus agalactiae GB00955, version 2.01. It holds 4 reactions and 8 genes.

1. Adenine Phosphoribosyltransferase, EC 2.4.2.7, 2.4.2.8
   Adenine + 5-Phospho-alpha-D-ribose 1-diphosphate => AMP + Diphosphate  (cytosol)
   Genes: SAG0369_RS113600 or QOR44_RS06015

2. Guanine Phosphoribosyltransferase, EC 2.4.2.22, 2.4.2.7, 2.4.2.8
   Guanine + 5-Phospho-alpha-D-ribose 1-diphosphate => GMP + Diphosphate  (cytosol)
   Genes: SAG0369_RS116200 or hpt

3. Hypoxanthine Phosphoribosyltransferase (Hypoxanthine), EC 2.4.2.8
   Hypoxanthine + 5-Phospho-alpha-D-ribose 1-diphosphate => IMP + Diphosphate  (cytosol)
   Genes: SAG0369_RS116200 or hpt

4. uracil phosphoribosyltransferase, EC 2.4.2.9
   5-Phospho-alpha-D-ribose 1-diphosphate + uracil => Diphosphate + UMP  (cytosol)
   Genes: SAG0369_RS118940 and (upp or SAG0369_RS117495 or QOR44_RS02145 or SAG0369_RS118940)

Genes: SAG0369_RS113600, QOR44_RS06015, SAG0369_RS116200, hpt, SAG0369_RS118940, upp, SAG0369_RS117495, QOR44_RS02145